SRR9205603.asm1 (Gibbons-Lab/2021_microbiome_course_data): Murein Recycling
Organism: an organism or community that the file does not name
35 reactions and 17 genes.
The model file names no subsystems; reactions are grouped by the subsystem or pathway that their identifiers have in BiGG, VMH, KEGG or MetaCyc, so a group may be only a fragment of its pathway.

1. D-alanine-D-alanine dipeptidase (ALAALAD), EC 3.4.13.22
   D-Alanyl-D-alanine + H2O → 2 D-Alanine  (cytosol)
   Genes: k141_111_78

2. L-alanyl-gamma-glutamate epimerase (ALAGLUE), EC 5.1.1.20
   L-alanine-D-glutamate ⇌ L-alanine-L-glutamate  (cytosol)

3. L-alanyl-gamma-L-glutamate peptidase (LALGP), EC 3.4.13.18
   L-alanine-L-glutamate + H2O → L-Alanine + L-Glutamate  (cytosol)
   Genes: k141_66_41 or k141_78_2

4. Murein D,D-endopeptidase (murein3px4p) (periplasm) (MDDEP2pp)
   H2O + Two disacharide linked murein units, tripeptide crosslinked tetrapeptide (A2pm->D-ala) (middle of chain) → Two linked disacharide tetrapeptide and tripeptide murein units (uncrosslinked, middle of chain)  (periplasm)
   Genes: k141_66_8 or k141_76_26 or k141_84_17

5. Murein lytic transglycosylase (murein4p3p) (periplasm) (MLTGY2pp)
   Two linked disacharide tetrapeptide and tripeptide murein units (uncrosslinked, middle of chain) → N-Acetyl-D-glucosamine(anhydrous)N-Acetylmuramyl-tripeptide + N-Acetyl-D-glucosamine(anhydrous)N-Acetylmuramyl-tetrapeptide  (periplasm)
   Genes: k141_21_73 or k141_59_195 or k141_66_11

6. N-Acetyl-D-glucosamine(anhydrous)N-Acetylmuramyl-tripeptide amidase (periplasm) (AGM3PApp)
   N-Acetyl-D-glucosamine(anhydrous)N-Acetylmuramyl-tripeptide + H2O → L-alanine-D-glutamate-meso-2,6-diaminoheptanedioate + N-Acetyl-D-glucosamine(anhydrous)N-Acetylmuramic acid  (periplasm)
   Genes: k141_86_6

7. GlcNAc-anhMurNAc transport in via proton symport (periplasm) (AGMt2pp)
   N-Acetyl-D-glucosamine(anhydrous)N-Acetylmuramic acid [periplasm] + H+ [periplasm] → N-Acetyl-D-glucosamine(anhydrous)N-Acetylmuramic acid [cytosol] + H+ [cytosol]
   Genes: k141_111_5

8. N-Acetyl-D-glucosamine(anhydrous)N-Acetylmuramyl beta -1,4-N-acetylglucosaminidase (AGMH)
   N-Acetyl-D-glucosamine(anhydrous)N-Acetylmuramic acid + H2O → N-Acetyl-D-glucosamine + 1,6-anhydrous-N-Acetylmuramate  (cytosol)
   Genes: k141_137_164

9. N-acetylglucosamine kinase (ACGAMK), EC 2.7.1.59
   N-Acetyl-D-glucosamine + ATP → N-Acetyl-D-glucosamine 6-phosphate + ADP + H+  (cytosol)
   Genes: k141_0_19

10. 1,6-anhydrous-N-Acetylmuramate kinase (ANHMK)
   1,6-anhydrous-N-Acetylmuramate + ATP + H2O → N-acetylmuramate 6-phosphate + ADP + H+  (cytosol)

11. GlcNAc-anhMurNAc tripeptide transport in via proton symport (periplasm) (AGM3Pt2pp)
   N-Acetyl-D-glucosamine(anhydrous)N-Acetylmuramyl-tripeptide [periplasm] + H+ [periplasm] → N-Acetyl-D-glucosamine(anhydrous)N-Acetylmuramyl-tripeptide [cytosol] + H+ [cytosol]
   Genes: k141_111_5

12. N-Acetyl-D-glucosamine(anhydrous)N-Acetylmuramyl-tripeptide amidase (AGM3PA)
   N-Acetyl-D-glucosamine(anhydrous)N-Acetylmuramyl-tripeptide + H2O → L-alanine-D-glutamate-meso-2,6-diaminoheptanedioate + N-Acetyl-D-glucosamine(anhydrous)N-Acetylmuramic acid  (cytosol)
   Genes: k141_86_6

13. UDP-N-acetylmuramate:L-alanyl-gamma-D-glutamyl-meso-diaminopimelate ligase (UM3PL)
   L-alanine-D-glutamate-meso-2,6-diaminoheptanedioate + ATP + UDP-N-acetylmuramate → ADP + H+ + Phosphate + UDP-N-acetylmuramoyl-L-alanyl-D-gamma-glutamyl-meso-2,6-diaminopimelate  (cytosol)
   Genes: k141_137_56

14. N-Acetyl-D-glucosamine(anhydrous)N-Acetylmuramyl-tripeptide beta -1,4-N-acetylglucosaminidase (AGM3PH)
   N-Acetyl-D-glucosamine(anhydrous)N-Acetylmuramyl-tripeptide + H2O → N-Acetyl-D-glucosamine + 1,6-anhydrous-N-Acetylmuramyl-tripeptide  (cytosol)
   Genes: k141_137_164

15. Anhydrous-N-Acetylmuramyl-tripeptide amidase (AM3PA)
   1,6-anhydrous-N-Acetylmuramyl-tripeptide + H2O → L-alanine-D-glutamate-meso-2,6-diaminoheptanedioate + 1,6-anhydrous-N-Acetylmuramate  (cytosol)
   Genes: k141_86_6

16. N-Acetyl-D-glucosamine(anhydrous)N-Acetylmuramyl-tetrapeptide amidase (periplasm) (AGM4PApp)
   N-Acetyl-D-glucosamine(anhydrous)N-Acetylmuramyl-tetrapeptide + H2O → L-alanine-D-glutamate-meso-2,6-diaminoheptanedioate-D-alanine + N-Acetyl-D-glucosamine(anhydrous)N-Acetylmuramic acid  (periplasm)
   Genes: k141_86_6

17. Tetrapeptide L,D-carboxypeptidase (periplasm) (4PCPpp)
   L-alanine-D-glutamate-meso-2,6-diaminoheptanedioate-D-alanine + H2O → L-alanine-D-glutamate-meso-2,6-diaminoheptanedioate + D-Alanine  (periplasm)
   Genes: k141_84_17

18. N-Acetyl-D-glucosamine(anhydrous)N-Acetylmuramyl-tetrapeptide L,D-carboxypeptidase (periplasmic) (AGM4PCPpp)
   N-Acetyl-D-glucosamine(anhydrous)N-Acetylmuramyl-tetrapeptide + H2O → D-Alanine + N-Acetyl-D-glucosamine(anhydrous)N-Acetylmuramyl-tripeptide  (periplasm)
   Genes: k141_84_17

19. GlcNAc-anhMurNAc tetrapeptide transport in via proton symport (periplasm) (AGM4Pt2pp)
   N-Acetyl-D-glucosamine(anhydrous)N-Acetylmuramyl-tetrapeptide [periplasm] + H+ [periplasm] → N-Acetyl-D-glucosamine(anhydrous)N-Acetylmuramyl-tetrapeptide [cytosol] + H+ [cytosol]
   Genes: k141_111_5

20. N-Acetyl-D-glucosamine(anhydrous)N-Acetylmuramyl-tetrapeptide amidase (AGM4PA)
   N-Acetyl-D-glucosamine(anhydrous)N-Acetylmuramyl-tetrapeptide + H2O → L-alanine-D-glutamate-meso-2,6-diaminoheptanedioate-D-alanine + N-Acetyl-D-glucosamine(anhydrous)N-Acetylmuramic acid  (cytosol)
   Genes: k141_86_6

21. Tetrapeptide L,D-carboxypeptidase (4PCP)
   L-alanine-D-glutamate-meso-2,6-diaminoheptanedioate-D-alanine + H2O → L-alanine-D-glutamate-meso-2,6-diaminoheptanedioate + D-Alanine  (cytosol)
   Genes: k141_32_55

22. UDP-N-acetylmuramate:L-alanyl-gamma-D-glutamyl-meso-diaminopimelate-D-alanine ligase (UM4PL)
   L-alanine-D-glutamate-meso-2,6-diaminoheptanedioate-D-alanine + ATP + UDP-N-acetylmuramate → ADP + H+ + Phosphate + UDP-N-acetylmuramoyl-L-alanyl-D-gamma-glutamyl-meso-2,6-diaminopimelate-D-alanine  (cytosol)
   Genes: k141_137_56

23. UDP-N-acetylmuramoyl-L-alanyl-D-gamma-glutamyl-meso-2,6-diaminopimelate-D-alanine L,D-carboxypeptidase (UM4PCP)
   H2O + UDP-N-acetylmuramoyl-L-alanyl-D-gamma-glutamyl-meso-2,6-diaminopimelate-D-alanine → D-Alanine + UDP-N-acetylmuramoyl-L-alanyl-D-gamma-glutamyl-meso-2,6-diaminopimelate  (cytosol)
   Genes: k141_32_55

24. N-Acetyl-D-glucosamine(anhydrous)N-Acetylmuramyl-tetrapeptide L,D-carboxypeptidase (AGM4PCP)
   N-Acetyl-D-glucosamine(anhydrous)N-Acetylmuramyl-tetrapeptide + H2O → D-Alanine + N-Acetyl-D-glucosamine(anhydrous)N-Acetylmuramyl-tripeptide  (cytosol)
   Genes: k141_32_55

25. N-Acetyl-D-glucosamine(anhydrous)N-Acetylmuramyl-tetrapeptide beta -1,4-N-acetylglucosaminidase (AGM4PH)
   N-Acetyl-D-glucosamine(anhydrous)N-Acetylmuramyl-tetrapeptide + H2O → N-Acetyl-D-glucosamine + 1,6-anhydrous-N-Acetylmuramyl-tetrapeptide  (cytosol)
   Genes: k141_137_164

26. Anhydrous-N-Acetylmuramyl-tetrapeptide amidase (AM4PA)
   1,6-anhydrous-N-Acetylmuramyl-tetrapeptide + H2O → L-alanine-D-glutamate-meso-2,6-diaminoheptanedioate-D-alanine + 1,6-anhydrous-N-Acetylmuramate  (cytosol)
   Genes: k141_86_6

27. Anhydrous-N-Acetylmuramyl-tetrapeptide L,D-carboxypeptidase (AM4PCP)
   1,6-anhydrous-N-Acetylmuramyl-tetrapeptide + H2O → D-Alanine + 1,6-anhydrous-N-Acetylmuramyl-tripeptide  (cytosol)
   Genes: k141_32_55

28. Murein D,D-endopeptidase (murein5px4p) (periplasm) (MDDEP3pp)
   H2O + Two disacharide linked murein units, pentapeptide crosslinked tetrapeptide (A2pm->D-ala) (middle of chain) → Two linked disacharide pentapeptide and tetrapeptide murein units (uncrosslinked, middle of chain)  (periplasm)
   Genes: k141_66_8 or k141_76_26 or k141_84_17

29. Murein D,D-endopeptidase (murein4px4px4p) (periplasm) (MDDEP4pp)
   H2O + Three disacharide linked murein units (tetrapeptide crosslinked tetrapeptide (A2pm->D-ala) & tetrapeptide corsslinked tetrapeptide (A2pm->D-ala)) (middle of chain) → Three disacharide linked murein units (tetrapeptide crosslinked tetrapeptide (A2pm->D-ala), one uncrosslinked tetrapaptide) (middle of chain)  (periplasm)
   Genes: k141_66_8 or k141_76_26 or k141_84_17

30. Murein lytic transglycosylase (murein4px4p4p) (periplasm) (MLTGY4pp)
   Three disacharide linked murein units (tetrapeptide crosslinked tetrapeptide (A2pm->D-ala), one uncrosslinked tetrapaptide) (middle of chain) → N-Acetyl-D-glucosamine(anhydrous)N-Acetylmuramyl-tetrapeptide + Two disacharide linked murein units, tetrapeptide corsslinked tetrapeptide (A2pm->D-ala) (middle of chain)  (periplasm)
   Genes: k141_21_73 or k141_59_195 or k141_66_11

31. Murein D,D-endopeptidase (murein4px4p) (periplasm) (MDDEP1pp)
   H2O + Two disacharide linked murein units, tetrapeptide corsslinked tetrapeptide (A2pm->D-ala) (middle of chain) → Two linked disacharide tetrapeptide murein units (uncrosslinked, middle of chain)  (periplasm)
   Genes: k141_66_8 or k141_76_26 or k141_84_17

32. Murein lytic transglycosylase (murein4p4p) (periplasm) (MLTGY1pp)
   Two linked disacharide tetrapeptide murein units (uncrosslinked, middle of chain) → 2 N-Acetyl-D-glucosamine(anhydrous)N-Acetylmuramyl-tetrapeptide  (periplasm)
   Genes: k141_21_73 or k141_59_195 or k141_66_11

33. Murein L,D-endopeptidase (murein3px3p) (periplasm) (MLDEP1pp)
   H2O + Two disacharide linked murein units, tripeptide crosslinked tripeptide (A2pm->A2pm) (middle of chain) → Two linked disacharide tripeptide murein units (uncrosslinked, middle of chain)  (periplasm)
   Genes: k141_111_239 or k141_116_13 or k141_66_8

34. Murein lytic transglycosylase (murein3p3p) (periplasm) (MLTGY3pp)
   Two linked disacharide tripeptide murein units (uncrosslinked, middle of chain) → 2 N-Acetyl-D-glucosamine(anhydrous)N-Acetylmuramyl-tripeptide  (periplasm)
   Genes: k141_21_73 or k141_59_195 or k141_66_11

35. Murein L,D-endopeptidase (murein5px3p) (periplasm) (MLDEP2pp)
   H2O + Two disacharide linked murein units, pentapeptide corsslinked tripeptide (A2pm->A2pm) (middle of chain) → Two linked disacharide pentapeptide and tripeptide murein units (uncrosslinked, middle of chain)  (periplasm)
   Genes: k141_111_239 or k141_116_13 or k141_66_8